One subsystem of 28116.0 (lanl/friendlyNets), a genome-scale metabolic model of Bacteroides ovatus: 10 reactions and 16 genes.
The model file names no subsystems; reactions are grouped by the subsystem or pathway that their identifiers have in BiGG, VMH, KEGG or MetaCyc, so a group may be only a fragment of its pathway.

reaction | equation | compartment | EC | gene rule | PMID
Pyruvate:carbon-dioxide ligase (ADP-forming) | ATP + Pyruvate + H2CO3 -> ADP + Phosphate + Oxaloacetate + H+ | cytosol | 6.4.1.1 | QRQ59080.1 | -
(S)-malate:NAD+ oxidoreductase | L-Malate + NAD <-> NADH + Oxaloacetate + H+ | cytosol | 1.1.1.299, 1.1.1.37 | QRQ55451.1 or QRQ58755.1 | -
acetyl-CoA:oxaloacetate C-acetyltransferase (thioester-hydrolysing) | H2O + Acetyl-CoA + Oxaloacetate -> CoA + H+ + Citrate | cytosol | 2.3.3.1, 2.3.3.16, 2.3.3.3 | QRQ58285.1 | -
citrate hydro-lyase (cis-aconitate-forming) | Citrate <-> H2O + cis-Aconitate | cytosol | 4.2.1.3, 4.2.1.4 | QRQ58287.1 | -
isocitrate hydro-lyase (cis-aconitate-forming) | Isocitrate <-> cis-Aconitate + H2O | cytosol | 4.2.1.3 | QRQ58287.1 | -
Succinate:CoA ligase (ADP-forming) | ATP + CoA + Succinate -> Succinyl-CoA + ADP + Phosphate | cytosol | 6.2.1.5 | (QRQ57113.1 or QRQ57115.1) and QRQ57112.1 | -
(S)-malate hydro-lyase (fumarate-forming) | L-Malate <-> H2O + Fumarate | cytosol | 4.2.1.2 | QRQ58472.1 | -
Isocitrate:NADP+ oxidoreductase (decarboxylating) | Isocitrate + NADP <-> NADPH + H+ + Oxalosuccinate | cytosol | 1.1.1.42 | QRQ58286.1 | -
oxalosuccinate carboxy-lyase (2-oxoglutarate-forming) | Oxalosuccinate + H+ -> 2-Oxoglutarate + CO2 | cytosol | 1.1.1.42, 4.1.1.- | QRQ58286.1 | -
2-oxoglutarate:ferredoxin oxidoreductase (decarboxylating) | CoA + 2-Oxoglutarate + 2 Oxidizedferredoxin -> CO2 + H+ + Succinyl-CoA + 2 Reducedferredoxin | cytosol | 1.2.7.3 | QRQ56520.1 or QRQ58983.1 or QRQ56524.1 or QRQ58984.1 or QRQ56521.1 or QRQ56523.1 or QRQ58983.1 | -

Genes: QRQ58286.1, QRQ59080.1, QRQ55451.1, QRQ58755.1, QRQ57113.1, QRQ57115.1, QRQ57112.1, QRQ58472.1, QRQ58287.1, QRQ58285.1, QRQ56520.1, QRQ58983.1, QRQ56524.1, QRQ58984.1, QRQ56521.1, QRQ56523.1

Subsystem: Citrate cycle (TCA cycle)